Organism: Escherichia coli
Category: Metabolic

Description:
Phospholipids are membrane components in E. coli. The major phospholipids of E. coli are phosphatidylethanolamine, phosphatidylglycerol and cardiolipin. All phospholipids contain sn-glycerol-3-phosphate esterified with fatty acids at the sn-1 and sn-2 positions. The reaction starts from a glycerone phosphate (dihydroxyacetone phosphate) produced in glycolysis. The glycerone phosphate is transformed to a sn-glycerol 3-phosphate (glycerol 3 phosphate) by NADPH driven glycerol-3-phosphate dehydrogenase. Sn-glycerol 3-phosphate is transformed to a 1-acyl-sn-glycerol 3-phosphate(1-oleyl-2-lyso-phosphatidate , 1-palmitoylglycerol 3-phosphate , 1-stearoyl-sn-glycerol 3-phosphate). This can be achieve by a sn-glycerol-3-phosphate 1-0-acyltransferase that interacts either with a long-chain acyl-CoA or with an acyl-[acp]. The 1-acyl-sn-glycerol 3-phosphate is transformed into a 1,2-diacyl-sn-glycerol 3-phosphate through a 1-acylglycerol-3-phosphate O-acyltransferase. This compound is then converted into a CPD-diacylglycerol through a CTP (phosphatidate cytididyltransferase. CPD-diacylglycerol can be transformed either to a L-1-phosphatidylserine or a L-1-phosphatidylglycerol-phosphate through a phosphatidylserine synthase or a phosphatidylglycerophosphate synthase respectively. The L-1-phosphatidylserine transforms into L-1-phosphatidylethanolamine through a phosphatidylserine decarboxylase, o the other hand L-1-phosphatidylglycerol-phosphate gets transformed into a L-1-phosphatidyl-glycerol through a phosphatidylglycerophosphatase. These 2 products combines produce a cardiolipin and a ethanolamine. The L-1 phosphatidyl-glycerol can also interact with cardiolipin synthase resulting in a glycerol and a cardiolipin.

References:
PMID 26443744

Pathway: Phospholipid Biosynthesis CL(14:1(9Z)/14:1(9Z)/18:0/18:1(9Z)) (PW759910)